AGORA2 Escherichia coli KTE89: Fatty acid oxidation
Organism: Escherichia coli KTE89
22 reactions and 24 genes.

1. acetyl-CoA C-acyltransferase (butanoyl-CoA) (r) (ACACT2r), EC 2.3.1.16
   Acetyl-CoA + Butanoyl-CoA <-> 3-Oxohexanoyl-CoA + Coenzyme A  (cytosol)
   Genes: (A1W9_RS04050 or WP_000438714.1 or A1W9_RS12050 or WP_000531977.1 or A1W9_RS12615) or (A1W9_RS12050 or A1W9_RS04050 or A1W9_RS09605 or WP_000656011.1 or A1W9_RS12615 or WP_000786533.1)
   MetaNetX MNXR343

2. acetyl-CoA C-acyltransferase (hexanoyl-CoA) (r) (ACACT3r), EC 2.3.1.16
   Acetyl-CoA + Hexanoyl-CoA (n-C6:0CoA) <-> 3-Oxooctanoyl-CoA + Coenzyme A  (cytosol)
   Genes: WP_000531977.1 or A1W9_RS12615 or A1W9_RS12050 or WP_000438714.1 or A1W9_RS04050
   MetaNetX MNXR344

3. acetyl-CoA C-acyltransferase (octanoyl-CoA) (r) (ACACT4r), EC 2.3.1.16
   Acetyl-CoA + Octanoyl-CoA (n-C8:0CoA) <-> 3-Oxodecanoyl-CoA + Coenzyme A  (cytosol)
   Genes: A1W9_RS12615 or WP_000531977.1 or WP_000438714.1 or A1W9_RS12050 or A1W9_RS04050
   MetaNetX MNXR345

4. acetyl-CoA C-acyltransferase (decanoyl-CoA) (r) (ACACT5r), EC 2.3.1.16
   Acetyl-CoA + Decanoyl-CoA (n-C10:0CoA) <-> 3-Oxododecanoyl-CoA + Coenzyme A  (cytosol)
   Genes: A1W9_RS12050 or WP_000438714.1 or A1W9_RS04050 or WP_000531977.1 or A1W9_RS12615
   MetaNetX MNXR346

5. acetyl-CoA C-acyltransferase (dodecanoyl-CoA) (r) (ACACT6r), EC 2.3.1.16
   Acetyl-CoA + Dodecanoyl-CoA (n-C12:0CoA) <-> 3-Oxotetradecanoyl-CoA + Coenzyme A  (cytosol)
   Genes: WP_000531977.1 or A1W9_RS12615 or WP_000438714.1 or A1W9_RS04050 or A1W9_RS12050
   MetaNetX MNXR347

6. acetyl-CoA C-acyltransferase (tetradecanoyl-CoA) (r) (ACACT7r), EC 2.3.1.16
   Acetyl-CoA + Tetradecanoyl-CoA (n-C14:0CoA) <-> 3-oxopalmitoyl-CoA(4-) + Coenzyme A  (cytosol)
   Genes: A1W9_RS04050 or WP_000438714.1 or A1W9_RS12050 or WP_000531977.1 or A1W9_RS12615
   MetaNetX MNXR348

7. O-Acylcarnitine acylhydrolase (ACAH)
   Water + O-Acylcarnitine <-> R total + L-Carnitine + proton  (cytosol)
   Genes: A1W9_RS20220 or WP_000815435.1

8. crotonobetainyl-CoA: carnitine CoA transferase (CRNCBCT), EC 2.8.3.21
   L-Carnitine + crotonobetainyl-CoA <-> L-Carnitinyl-CoA + crotonobetaine  (cytosol)
   Genes: A1W9_RS00820
   MetaNetX MNXR94174

9. Butyrobetainyl-CoA conversion to crotonobetainyl-CoA (BBTCOAOX)
   gamma-butyrobetainyl-CoA + Nicotinamide adenine dinucleotide <-> crotonobetainyl-CoA + proton + Nicotinamide adenine dinucleotide - reduced  (cytosol)

10. Acylcoa Hydrolase, Cis, Cis-11, 14-Eicosadienoyl Coenzyme A (CE4843HYDc)
   cis,cis-11,14-eicosadienoyl-CoA + Water -> Coenzyme A + Cis,Cis-11,14-Eicosadienoic Acid + proton  (cytosol)
   Genes: A1W9_RS22245 or A1W9_RS12965

11. (13Z,16Z)-Docosadi-13,16-enoyl-CoA hydrolase (DCOAH)
   (13Z,16Z)-Docosadi-13,16-enoyl-CoA + Water <-> Coenzyme A + 13,16-Docosadienoic acid + 2 proton  (cytosol)
   Genes: A1W9_RS12965 or A1W9_RS22245

12. fatty-acyl-ACP hydrolase (FA80ACPHi), EC 3.1.2.21
   Water + Octanoyl-ACP (n-C8:0ACP) -> acyl carrier protein + proton + octanoate (n-C8:0)  (cytosol)
   Genes: A1W9_RS22245 or A1W9_RS12965
   MetaNetX MNXR82687

13. Acetyl Coenzyme A Acp Transacylase (ACOATA), EC 2.3.1.38
   acyl carrier protein + Acetyl-CoA <-> Acetyl-ACP + Coenzyme A  (cytosol)
   Genes: A1W9_RS18220 and A1W9_RS18200
   MetaNetX MNXR35617

14. fatty-acyl-ACP hydrolase (FAACPH)
   Decanoyl-ACP (n-C10:0ACP) + Water <-> acyl carrier protein + caprate + proton  (cytosol)
   Genes: A1W9_RS22245 or A1W9_RS12965

15. Malonyl Coenzyme A-Acp Transacylase (MCOATA), EC 2.3.1.85
   acyl carrier protein + Malonyl-CoA <-> Coenzyme A + Malonyl-[acyl-carrier protein]  (cytosol)
   Genes: A1W9_RS18215 or A1W9_RS13950 or WP_000191380.1
   MetaNetX MNXR35619

16. (3S)-3-Hydroxyacyl-CoA:NAD+ oxidoreductase (HACLCOAOR)
   (S)-3-Hydroxyacyl-CoA + Nicotinamide adenine dinucleotide <-> 3-Oxoacyl-CoA + proton + Nicotinamide adenine dinucleotide - reduced  (cytosol)
   Genes: A1W9_RS12055 or A1W9_RS04045

17. (S)-3-Hydroxybutanoyl-CoA:NADP+ oxidoreductase (HBCOAOR)
   3-Hydroxybutanoyl-CoA + Nicotinamide adenine dinucleotide phosphate <-> Acetoacetyl-CoA + 2 proton + Nicotinamide adenine dinucleotide phosphate - reduced  (cytosol)
   Genes: WP_000982270.1

18. Palmitoyl Coenzyme A Hydrolase (HMR_0366), EC 3.1.2.2
   clupanodonyl CoA + Water -> clupanodonic acid + Coenzyme A + proton  (cytosol)
   Genes: A1W9_RS22245 or A1W9_RS12965

19. Palmitoyl Coenzyme A Hydrolase (HMR_0382), EC 3.1.2.2
   11Z,14Z,17Z-Eicosatrienoyl Coenzyme A + Water -> 11,14,17-Eicosatrienoic acid + Coenzyme A + proton  (cytosol)
   Genes: A1W9_RS12965 or A1W9_RS22245

20. Palmitoyl Coenzyme A Hydrolase (HMR_0414), EC 3.1.2.2
   adrenyl coenzyme A + Water -> adrenic acid + Coenzyme A + proton  (cytosol)
   Genes: A1W9_RS12965 or A1W9_RS22245

21. Palmitoyl-CoA:retinol O-acyltransferase (PCOAAT)
   O2 + Palmitoyl-CoA (n-C16:0CoA) + All-trans-Retinol -> Retinyl Palmitate + Coenzyme A + Water  (cytosol)
   Genes: WP_000086709.1 or A1W9_RS12270

22. (5-Glutamyl)-Peptide:Amino-Acid 5-Glutamyltransferase Arachidonic Acid Metabolism (r0641), EC 3.4.19.14
   Water + leukotriene C4(2-) <-> L-glutamate + Leukotriene D4  (cytosol)
   Genes: WP_000513804.1
   MetaNetX MNXR100134